Reactions with no subsystem in Acinetobacter baylyi ADP1 (part 2 of 3)
Subsystem of Acinetobacter sp. ADP1 (ModelSEED/ProjectNotebooks), a genome-scale metabolic model of Acinetobacter baylyi ADP1. It holds 405 reactions and 233 genes.

- 2-methylbutyryl-ACP + Malonyl-acyl-carrierprotein- + H+ → CO2 + ACP + 4-methyl-3-oxo-hexanoyl-ACP in the cytosol. 4-methyl-3-oxo-hexanoyl-ACP:malonyl-[acyl-carrier-protein] C-acyltransferase (decarboxylating) (EC 2.3.1.0), encoded by peg_1993.
- Isovaleryl-CoA + ACP ⇌ isovaleryl-ACP + CoA in the cytosol. 3-methylbutanoyl-CoA:[acyl-carrier-protein] transferase (EC 2.3.1.0), encoded by peg_839.
- isovaleryl-ACP + Malonyl-acyl-carrierprotein- + H+ → CO2 + 5-methyl-3-oxo-hexanoyl-ACP + ACP in the cytosol. 3-methylbutanoyl-ACP:malonyl-[acyl-carrier-protein] C-acyltransferase (decarboxylating) (EC 2.3.1.0), encoded by peg_1993.
- 14-methyl-hexa-decanoyl-ACP + CoA ⇌ fa12coa + ACP in the cytosol. 14-methyl-hexa-decanoyl-ACP:[acyl-carrier-protein] transferase (EC 2.3.1.0), encoded by peg_839.
- fa12coa + 1-anteisoheptadecanoyl-sn-glycerol 3-phosphate → CoA + 1,2-dianteisoheptadecanoyl-sn-glycerol 3-phosphate in the cytosol. anteisoheptadecanoyl-1-acylglycerol-3-phosphate O-acyltransferase (EC 2.3.1.51), encoded by peg_1478 or peg_2725.
- CTP + 1,2-dianteisoheptadecanoyl-sn-glycerol 3-phosphate ⇌ CDP-1,2-dianteisoheptadecanoylglycerol + PPi in the cytosol. anteisoheptadecanoyl-phosphatidate cytidylyltransferase (EC 2.7.7.41), encoded by peg_1477 or peg_606.
- CDP-1,2-dianteisoheptadecanoylglycerol + L-Serine → CMP + Dianteisoheptadecanoylphosphatidylserine + H+ in the cytosol. anteisoheptadecanoyl-CDPdiacylglycerol-serine O-phosphatidyltransferase (EC 2.7.8.8), encoded by peg_2854.
- Dianteisoheptadecanoylphosphatidylserine + 2 H+ ⇌ CO2 + Dianteisoheptadecanoylphosphatidylethanolamine in the cytosol. anteisoheptadecanoyl-phosphatidylserine decarboxylase (EC 4.1.1.65), encoded by peg_3217.
- CDP-1,2-dianteisoheptadecanoylglycerol + Glycerol-3-phosphate ⇌ CMP + Dianteisoheptadecanoylphosphatidylglycerophosphate in the cytosol. anteisoheptadecanoyl-CDPdiacylglycerol:sn-glycerol-3-phosphate 3-phosphatidyltransferase (EC 2.7.8.5), encoded by peg_1482 or peg_818.
- H2O + Dianteisoheptadecanoylphosphatidylglycerophosphate → Phosphate + Dianteisoheptadecanoylphosphatidylglycerol + H+ in the cytosol. anteisoheptadecanoyl-Phosphatidylglycerophosphate phosphohydrolase (EC 3.1.3.27), encoded by peg_3230.
- 1,2-Dianteisoheptadecanoyl-sn-glycerol + ATP ⇌ ADP + 1,2-dianteisoheptadecanoyl-sn-glycerol 3-phosphate in the cytosol. anteisoheptadecanoyl-Diacylglycerol kinase (EC 2.7.1.107), encoded by peg_2583.
- fa12coa + Glycerol-3-phosphate → 1-anteisoheptadecanoyl-sn-glycerol 3-phosphate + CoA in the cytosol. anteisoheptadecanoyl-glycerol-3-phosphate O-acyltransferase (EC 2.3.1.15), encoded by peg_2930.
- 13-methyl-tetra-decanoyl-ACP + CoA ⇌ fa3coa + ACP in the cytosol. 13-methyl-tetra-decanoyl-ACP:[acyl-carrier-protein] transferase (EC 2.3.1.0), encoded by peg_839.
- 1-isopentadecanoyl-sn-glycerol 3-phosphate + fa3coa → 1,2-diisopentadecanoyl-sn-glycerol 3-phosphate + CoA in the cytosol. isopentadecanoyl-1-acylglycerol-3-phosphate O-acyltransferase (EC 2.3.1.51), encoded by peg_1478 or peg_2725.
- 1,2-diisopentadecanoyl-sn-glycerol 3-phosphate + CTP ⇌ PPi + CDP-1,2-diisopentadecanoylglycerol in the cytosol. isopentadecanoyl-phosphatidate cytidylyltransferase (EC 2.7.7.41), encoded by peg_1477 or peg_606.
- L-Serine + CDP-1,2-diisopentadecanoylglycerol → Diisopentadecanoylphosphatidylserine + CMP + H+ in the cytosol. isopentadecanoyl-CDPdiacylglycerol-serine O-phosphatidyltransferase (EC 2.7.8.8), encoded by peg_2854.
- Diisopentadecanoylphosphatidylserine + 2 H+ ⇌ CO2 + Diisopentadecanoylphosphatidylethanolamine in the cytosol. isopentadecanoyl-phosphatidylserine decarboxylase (EC 4.1.1.65), encoded by peg_3217.
- Glycerol-3-phosphate + CDP-1,2-diisopentadecanoylglycerol ⇌ CMP + Diisopentadecanoylphosphatidylglycerophosphate in the cytosol. isopentadecanoyl-CDPdiacylglycerol:sn-glycerol-3-phosphate 3-phosphatidyltransferase (EC 2.7.8.5), encoded by peg_1482 or peg_818.
- H2O + Diisopentadecanoylphosphatidylglycerophosphate → Phosphate + Diisopentadecanoylphosphatidylglycerol + H+ in the cytosol. isopentadecanoyl-Phosphatidylglycerophosphate phosphohydrolase (EC 3.1.3.27), encoded by peg_3230.
- 1,2-Diisopentadecanoyl-sn-glycerol + ATP ⇌ ADP + 1,2-diisopentadecanoyl-sn-glycerol 3-phosphate in the cytosol. isopentadecanoyl-Diacylglycerol kinase (EC 2.7.1.107), encoded by peg_2583.
- fa3coa + Glycerol-3-phosphate → 1-isopentadecanoyl-sn-glycerol 3-phosphate + CoA in the cytosol. isopentadecanoyl-glycerol-3-phosphate O-acyltransferase (EC 2.3.1.15), encoded by peg_2930.
- 15-methyl-hexa-decanoyl-ACP + CoA ⇌ fa11coa + ACP in the cytosol. 15-methyl-hexa-decanoyl-ACP:[acyl-carrier-protein] transferase (EC 2.3.1.0), encoded by peg_839.
- fa11coa + 1-isoheptadecanoyl-sn-glycerol 3-phosphate → 1,2-diisoheptadecanoyl-sn-glycerol 3-phosphate + CoA in the cytosol. isoheptadecanoyl-1-acylglycerol-3-phosphate O-acyltransferase (EC 2.3.1.51), encoded by peg_1478 or peg_2725.
- 1,2-diisoheptadecanoyl-sn-glycerol 3-phosphate + CTP ⇌ CDP-1,2-diisoheptadecanoylglycerol + PPi in the cytosol. isoheptadecanoyl-phosphatidate cytidylyltransferase (EC 2.7.7.41), encoded by peg_1477 or peg_606.
- CDP-1,2-diisoheptadecanoylglycerol + L-Serine → CMP + Diisoheptadecanoylphosphatidylserine + H+ in the cytosol. isoheptadecanoyl-CDPdiacylglycerol-serine O-phosphatidyltransferase (EC 2.7.8.8), encoded by peg_2854.
- Diisoheptadecanoylphosphatidylserine + 2 H+ ⇌ CO2 + Diisoheptadecanoylphosphatidylethanolamine in the cytosol. isoheptadecanoyl-phosphatidylserine decarboxylase (EC 4.1.1.65), encoded by peg_3217.
- CDP-1,2-diisoheptadecanoylglycerol + Glycerol-3-phosphate ⇌ Diisoheptadecanoylphosphatidylglycerophosphate + CMP in the cytosol. isoheptadecanoyl-CDPdiacylglycerol:sn-glycerol-3-phosphate 3-phosphatidyltransferase (EC 2.7.8.5), encoded by peg_1482 or peg_818.
- H2O + Diisoheptadecanoylphosphatidylglycerophosphate → Phosphate + H+ + Diisoheptadecanoylphosphatidylglycerol in the cytosol. isoheptadecanoyl-Phosphatidylglycerophosphate phosphohydrolase (EC 3.1.3.27), encoded by peg_3230.
- 1,2-Diisoheptadecanoyl-sn-glycerol + ATP ⇌ ADP + 1,2-diisoheptadecanoyl-sn-glycerol 3-phosphate in the cytosol. isoheptadecanoyl-Diacylglycerol kinase (EC 2.7.1.107), encoded by peg_2583.
- fa11coa + Glycerol-3-phosphate → CoA + 1-isoheptadecanoyl-sn-glycerol 3-phosphate in the cytosol. isoheptadecanoyl-glycerol-3-phosphate O-acyltransferase (EC 2.3.1.15), encoded by peg_2930.
- 12-methyl-tridecanoyl-ACP + CoA ⇌ fa1coa + ACP in the cytosol. 12-methyl-tridecanoyl-ACP:[acyl-carrier-protein] transferase (EC 2.3.1.0), encoded by peg_839.
- fa1coa + 1-isotetradecanoyl-sn-glycerol 3-phosphate → 1,2-diisotetradecanoyl-sn-glycerol 3-phosphate + CoA in the cytosol. isotetradecanoyl-1-acylglycerol-3-phosphate O-acyltransferase (EC 2.3.1.51), encoded by peg_1478 or peg_2725.
- 1,2-diisotetradecanoyl-sn-glycerol 3-phosphate + CTP ⇌ CDP-1,2-diisotetradecanoylglycerol + PPi in the cytosol. isotetradecanoyl-phosphatidate cytidylyltransferase (EC 2.7.7.41), encoded by peg_1477 or peg_606.
- CDP-1,2-diisotetradecanoylglycerol + L-Serine → CMP + H+ + Diisotetradecanoylphosphatidylserine in the cytosol. isotetradecanoyl-CDPdiacylglycerol-serine O-phosphatidyltransferase (EC 2.7.8.8), encoded by peg_2854.
- 2 H+ + Diisotetradecanoylphosphatidylserine ⇌ Diisotetradecanoylphosphatidylethanolamine + CO2 in the cytosol. isotetradecanoyl-phosphatidylserine decarboxylase (EC 4.1.1.65), encoded by peg_3217.
- CDP-1,2-diisotetradecanoylglycerol + Glycerol-3-phosphate ⇌ CMP + Diisotetradecanoylphosphatidylglycerophosphate in the cytosol. isotetradecanoyl-CDPdiacylglycerol:sn-glycerol-3-phosphate 3-phosphatidyltransferase (EC 2.7.8.5), encoded by peg_1482 or peg_818.
- H2O + Diisotetradecanoylphosphatidylglycerophosphate → Phosphate + Diisotetradecanoylphosphatidylglycerol + H+ in the cytosol. isotetradecanoyl-Phosphatidylglycerophosphate phosphohydrolase (EC 3.1.3.27), encoded by peg_3230.
- 1,2-Diisotetradecanoyl-sn-glycerol + ATP ⇌ ADP + 1,2-diisotetradecanoyl-sn-glycerol 3-phosphate in the cytosol. isotetradecanoyl-Diacylglycerol kinase (EC 2.7.1.107), encoded by peg_2583.
- fa1coa + Glycerol-3-phosphate → 1-isotetradecanoyl-sn-glycerol 3-phosphate + CoA in the cytosol. isotetradecanoyl-glycerol-3-phosphate O-acyltransferase (EC 2.3.1.15), encoded by peg_2930.
- CoA + 12-methyl-tetra-decanoyl-ACP ⇌ ACP + fa4coa in the cytosol. 12-methyl-tetra-decanoyl-ACP:[acyl-carrier-protein] transferase (EC 2.3.1.0), encoded by peg_839.
- 1-anteisopentadecanoyl-sn-glycerol 3-phosphate + fa4coa → CoA + 1,2-dianteisopentadecanoyl-sn-glycerol 3-phosphate in the cytosol. anteisopentadecanoyl-1-acylglycerol-3-phosphate O-acyltransferase (EC 2.3.1.51), encoded by peg_1478 or peg_2725.
- CTP + 1,2-dianteisopentadecanoyl-sn-glycerol 3-phosphate ⇌ PPi + CDP-1,2-dianteisopentadecanoylglycerol in the cytosol. anteisopentadecanoyl-phosphatidate cytidylyltransferase (EC 2.7.7.41), encoded by peg_1477 or peg_606.
- CDP-1,2-dianteisopentadecanoylglycerol + L-Serine → Dianteisopentadecanoylphosphatidylserine + CMP + H+ in the cytosol. anteisopentadecanoyl-CDPdiacylglycerol-serine O-phosphatidyltransferase (EC 2.7.8.8), encoded by peg_2854.
- Dianteisopentadecanoylphosphatidylserine + 2 H+ ⇌ CO2 + Dianteisopentadecanoylphosphatidylethanolamine in the cytosol. anteisopentadecanoyl-phosphatidylserine decarboxylase (EC 4.1.1.65), encoded by peg_3217.
- Glycerol-3-phosphate + CDP-1,2-dianteisopentadecanoylglycerol ⇌ Dianteisopentadecanoylphosphatidylglycerophosphate + CMP in the cytosol. anteisopentadecanoyl-CDPdiacylglycerol:sn-glycerol-3-phosphate 3-phosphatidyltransferase (EC 2.7.8.5), encoded by peg_1482 or peg_818.
- H2O + Dianteisopentadecanoylphosphatidylglycerophosphate → Phosphate + Dianteisopentadecanoylphosphatidylglycerol + H+ in the cytosol. anteisopentadecanoyl-Phosphatidylglycerophosphate phosphohydrolase (EC 3.1.3.27), encoded by peg_3230.
- ATP + 1,2-Dianteisopentadecanoyl-sn-glycerol ⇌ ADP + 1,2-dianteisopentadecanoyl-sn-glycerol 3-phosphate in the cytosol. anteisopentadecanoyl-Diacylglycerol kinase (EC 2.7.1.107), encoded by peg_2583.
- Glycerol-3-phosphate + fa4coa → 1-anteisopentadecanoyl-sn-glycerol 3-phosphate + CoA in the cytosol. anteisopentadecanoyl-glycerol-3-phosphate O-acyltransferase (EC 2.3.1.15), encoded by peg_2930.
- 14-methyl-pentadecanoyl-ACP + CoA ⇌ fa6coa + ACP in the cytosol. 14-methyl-pentadecanoyl-ACP:[acyl-carrier-protein] transferase (EC 2.3.1.0), encoded by peg_839.
- fa6coa + Glycerol-3-phosphate → 1-isohexadecanoyl-sn-glycerol 3-phosphate + CoA in the cytosol. isohexadecanoyl-glycerol-3-phosphate O-acyltransferase (EC 2.3.1.15), encoded by peg_2930.
- 1-isohexadecanoyl-sn-glycerol 3-phosphate + fa6coa → 1,2-diisohexadecanoyl-sn-glycerol 3-phosphate + CoA in the cytosol. isohexadecanoyl-1-acylglycerol-3-phosphate O-acyltransferase (EC 2.3.1.51), encoded by peg_1478 or peg_2725.
- 1,2-diisohexadecanoyl-sn-glycerol 3-phosphate + CTP ⇌ CDP-1,2-diisohexadecanoylglycerol + PPi in the cytosol. isohexadecanoyl-phosphatidate cytidylyltransferase (EC 2.7.7.41), encoded by peg_1477 or peg_606.
- CDP-1,2-diisohexadecanoylglycerol + L-Serine → CMP + Diisohexadecanoylphosphatidylserine + H+ in the cytosol. isohexadecanoyl-CDPdiacylglycerol-serine O-phosphatidyltransferase (EC 2.7.8.8), encoded by peg_2854.
- Diisohexadecanoylphosphatidylserine + 2 H+ ⇌ CO2 + Diisohexadecanoylphosphatidylethanolamine in the cytosol. isohexadecanoyl-phosphatidylserine decarboxylase (EC 4.1.1.65), encoded by peg_3217.
- CDP-1,2-diisohexadecanoylglycerol + Glycerol-3-phosphate ⇌ Diisohexadecanoylphosphatidylglycerophosphate + CMP in the cytosol. isohexadecanoyl-CDPdiacylglycerol:sn-glycerol-3-phosphate 3-phosphatidyltransferase (EC 2.7.8.5), encoded by peg_1482 or peg_818.
- H2O + Diisohexadecanoylphosphatidylglycerophosphate → Phosphate + Diisohexadecanoylphosphatidylglycerol + H+ in the cytosol. isohexadecanoyl-Phosphatidylglycerophosphate phosphohydrolase (EC 3.1.3.27), encoded by peg_3230.
- 1,2-Diisohexadecanoyl-sn-glycerol + ATP ⇌ 1,2-diisohexadecanoyl-sn-glycerol 3-phosphate + ADP in the cytosol. isohexadecanoyl-Diacylglycerol kinase (EC 2.7.1.107), encoded by peg_2583.
- CoA + Myristoyl-ACP ⇌ ACP + Myristoyl-CoA in the cytosol. tetradecanoyl-ACP:[acyl-carrier-protein] transferase, encoded by peg_839.
- 1-tetradecanoyl-sn-glycerol 3-phosphate + Myristoyl-CoA → 1,2-ditetradecanoyl-sn-glycerol 3-phosphate + CoA in the cytosol. myristoyl-1-acylglycerol-3-phosphate O-acyltransferase (EC 2.3.1.51), encoded by peg_1478 or peg_2725.
- 1,2-Diacyl-sn-glycerol ditetradecanoyl + ATP ⇌ ADP + 1,2-ditetradecanoyl-sn-glycerol 3-phosphate in the cytosol. diacylglycerol kinase (n-C14:0) (EC 2.7.1.107), encoded by peg_2583.
- CTP + 1,2-ditetradecanoyl-sn-glycerol 3-phosphate ⇌ CDP-1,2-ditetradecanoylglycerol + PPi in the cytosol. CDP-diacylglycerol synthetase (n-C14:0) (EC 2.7.7.41), encoded by peg_1477 or peg_606.
- CDP-1,2-ditetradecanoylglycerol + L-Serine → CMP + H+ + phosphatidylserine ditetradecanoyl in the cytosol. Phosphatidylserine syntase (n-C14:0) (EC 2.7.8.8), encoded by peg_2854.
- 2 H+ + phosphatidylserine ditetradecanoyl ⇌ CO2 + phosphatidylethanolamine ditetradecanoyl in the cytosol. Phosphatidylserine decarboxylase (n-C14:0) (EC 4.1.1.65), encoded by peg_3217.
- Myristoyl-CoA + Glycerol-3-phosphate → 1-tetradecanoyl-sn-glycerol 3-phosphate + CoA in the cytosol. myristoyl-glycerol-3-phosphate O-acyltransferase (EC 2.3.1.15), encoded by peg_2930.
- 1-tetradecanoyl-sn-glycerol 3-phosphate + Myristoyl-ACP → ACP + 1,2-ditetradecanoyl-sn-glycerol 3-phosphate in the cytosol. 1-tetradecanoyl-sn-glycerol 3-phosphate O-acyltransferase (n-C14:0) (EC 2.3.1.51), encoded by peg_1478 or peg_2725.
- Octodecanoyl-ACP + CoA ⇌ strcoa + ACP in the cytosol. stearyl-ACP:[acyl-carrier-protein] transferase (EC 2.3.1.3), encoded by peg_839.
- strcoa + 1-octadecanoyl-sn-glycerol 3-phosphate → 1,2-dioctadecanoyl-sn-glycerol 3-phosphate + CoA in the cytosol. stearoyl-1-acylglycerol-3-phosphate O-acyltransferase (EC 2.3.1.51), encoded by peg_1478 or peg_2725.
- 1,2-Diacyl-sn-glycerol dioctadecanoyl + ATP ⇌ 1,2-dioctadecanoyl-sn-glycerol 3-phosphate + ADP in the cytosol. diacylglycerol kinase (n-C18:0) (EC 2.7.1.107), encoded by peg_2583.
- 1,2-dioctadecanoyl-sn-glycerol 3-phosphate + CTP ⇌ PPi + CDP-1,2-dioctadecanoylglycerol in the cytosol. CDP-diacylglycerol synthetase (n-C18:0) (EC 2.7.7.41), encoded by peg_1477 or peg_606.
- CDP-1,2-dioctadecanoylglycerol + L-Serine → CMP + phosphatidylserine dioctadecanoyl + H+ in the cytosol. Phosphatidylserine syntase (n-C18:0) (EC 2.7.8.8), encoded by peg_2854.
- phosphatidylserine dioctadecanoyl + 2 H+ ⇌ CO2 + phosphatidylethanolamine dioctadecanoyl in the cytosol. Phosphatidylserine decarboxylase (n-C18:0) (EC 4.1.1.65), encoded by peg_3217.
- Isobutyryl-CoA + ACP ⇌ isobutyryl-ACP + CoA in the cytosol. 2-methylpropionyl-CoA:[acyl-carrier-protein] transferase (EC 2.3.1.0), encoded by peg_839.
- isobutyryl-ACP + Malonyl-acyl-carrierprotein- + H+ → CO2 + 4-methyl-3-oxo-pentanoyl-ACP + ACP in the cytosol. 2-methylpropionyl-ACP:malonyl-[acyl-carrier-protein] C-acyltransferase (decarboxylating) (EC 2.3.1.0), encoded by peg_1993.
- 4-methyl-3-oxo-pentanoyl-ACP + NADPH + H+ ⇌ NADP + 4-methyl-3-hydroxy-pentanoyl-ACP in the cytosol. 4-methyl-3-oxo-pentanoyl-ACP:NADP+ oxidoreductase (EC 1.1.1.0), encoded by peg_1885 or peg_840.
- 4-methyl-3-hydroxy-pentanoyl-ACP ⇌ H2O + 4-methyl-trans-pent-2-enoyl-ACP in the cytosol. 4-methyl-3-hydroxy-pentanoyl-ACP hydro-lyase (EC 4.2.1.0), encoded by peg_683.
- 4-methyl-trans-pent-2-enoyl-ACP + NADH + H+ → 4-methyl-pentanoyl-ACP + NAD in the cytosol. 4-methyl-trans-pent-2-enoyl-ACP:NAD+ oxidoreductase (A-specific) (EC 1.3.1.0), encoded by peg_2823.
- 4-methyl-pentanoyl-ACP + Malonyl-acyl-carrierprotein- + H+ → CO2 + ACP + 6-methyl-3-oxo-heptanoyl-ACP in the cytosol. 4-methyl-pentanoyl-ACP:malonyl-[acyl-carrier-protein] C-acyltransferase (decarboxylating) (EC 2.3.1.0), encoded by peg_1993.
- NADPH + 6-methyl-3-oxo-heptanoyl-ACP + H+ ⇌ NADP + 6-methyl-3-hydroxy-heptanoyl-ACP in the cytosol. 6-methyl-3-oxo-heptanoyl-ACP:NADP+ oxidoreductase (EC 1.1.1.0), encoded by peg_1885 or peg_840.
- 6-methyl-3-hydroxy-heptanoyl-ACP ⇌ H2O + 6-methyl-trans-hept-2-enoyl-ACP in the cytosol. 6-methyl-3-hydroxy-heptanoyl-ACP hydro-lyase (EC 4.2.1.0), encoded by peg_683.
- 6-methyl-trans-hept-2-enoyl-ACP + NADH + H+ → NAD + 6-methyl-heptanoyl-ACP in the cytosol. 6-methyl-trans-hept-2-enoyl-ACP:NAD+ oxidoreductase (A-specific) (EC 1.3.1.0), encoded by peg_2823.
- 6-methyl-heptanoyl-ACP + Malonyl-acyl-carrierprotein- + H+ → CO2 + ACP + 8-methyl-3-oxo-nonanoyl-ACP in the cytosol. 6-methyl-heptanoyl-ACP:malonyl-[acyl-carrier-protein] C-acyltransferase (decarboxylating) (EC 2.3.1.0), encoded by peg_1993.
- NADPH + 8-methyl-3-oxo-nonanoyl-ACP + H+ ⇌ NADP + 8-methyl-3-hydroxy-nonanoyl-ACP in the cytosol. 8-methyl-3-oxo-nonanoyl-ACP:NADP+ oxidoreductase (EC 1.1.1.0), encoded by peg_1885 or peg_840.
- 8-methyl-3-hydroxy-nonanoyl-ACP ⇌ H2O + 8-methyl-trans-non-2-enoyl-ACP in the cytosol. 8-methyl-3-hydroxy-nonanoyl-ACP hydro-lyase (EC 4.2.1.0), encoded by peg_683.
- NADH + H+ + 8-methyl-trans-non-2-enoyl-ACP → 8-methyl-nonanoyl-ACP + NAD in the cytosol. 8-methyl-trans-non-2-enoyl-ACP:NAD+ oxidoreductase (A-specific) (EC 1.3.1.0), encoded by peg_2823.
- 8-methyl-nonanoyl-ACP + Malonyl-acyl-carrierprotein- + H+ → CO2 + 10-methyl-3-oxo-undecanoyl-ACP + ACP in the cytosol. 8-methyl-nonanoyl-ACP:malonyl-[acyl-carrier-protein] C-acyltransferase (decarboxylating) (EC 2.3.1.0), encoded by peg_1993.
- NADPH + 10-methyl-3-oxo-undecanoyl-ACP + H+ ⇌ NADP + 10-methyl-3-hydroxy-undecanoyl-ACP in the cytosol. 10-methyl-3-oxo-undecanoyl-ACP:NADP+ oxidoreductase (EC 1.1.1.0), encoded by peg_1885 or peg_840.
- 10-methyl-3-hydroxy-undecanoyl-ACP ⇌ H2O + 10-methyl-trans-undec-2-enoyl-ACP in the cytosol. 10-methyl-3-hydroxy-undecanoyl-ACP hydro-lyase (EC 4.2.1.0), encoded by peg_683.
- 10-methyl-trans-undec-2-enoyl-ACP + NADH + H+ → NAD + 10-methyl-undecanoyl-ACP in the cytosol. 10-methyl-trans-undec-2-enoyl-ACP:NAD+ oxidoreductase (A-specific) (EC 1.3.1.0), encoded by peg_2823.
- 10-methyl-undecanoyl-ACP + Malonyl-acyl-carrierprotein- + H+ → CO2 + ACP + 12-methyl-3-oxo-tridecanoyl-ACP in the cytosol. 10-methyl-undecanoyl-ACP:malonyl-[acyl-carrier-protein] C-acyltransferase (decarboxylating) (EC 2.3.1.0), encoded by peg_1993.
- NADPH + 12-methyl-3-oxo-tridecanoyl-ACP + H+ ⇌ 12-methyl-3-hydroxy-tridecanoyl-ACP + NADP in the cytosol. 12-methyl-3-oxo-tridecanoyl-ACP:NADP+ oxidoreductase (EC 1.1.1.0), encoded by peg_1885 or peg_840.
- 12-methyl-3-hydroxy-tridecanoyl-ACP ⇌ H2O + 12-methyl-trans-tridec-2-enoyl-ACP in the cytosol. 12-methyl-3-hydroxy-tridecanoyl-ACP hydro-lyase (EC 4.2.1.0), encoded by peg_683.
- 12-methyl-trans-tridec-2-enoyl-ACP + NADH + H+ → 12-methyl-tridecanoyl-ACP + NAD in the cytosol. 12-methyl-trans-tridec-2-enoyl-ACP:NAD+ oxidoreductase (A-specific) (EC 1.3.1.0), encoded by peg_2823.
- 12-methyl-tridecanoyl-ACP + Malonyl-acyl-carrierprotein- + H+ → CO2 + ACP + 14-methyl-3-oxo-pentadecanoyl-ACP in the cytosol. 12-methyl-tridecanoyl-ACP:malonyl-[acyl-carrier-protein] C-acyltransferase (decarboxylating) (EC 2.3.1.0), encoded by peg_1993.
- NADPH + H+ + 14-methyl-3-oxo-pentadecanoyl-ACP ⇌ NADP + 14-methyl-3-hydroxy-pentadecanoyl-ACP in the cytosol. 14-methyl-3-oxo-pentadecanoyl-ACP:NADP+ oxidoreductase (EC 1.1.1.0), encoded by peg_1885 or peg_840.
- 14-methyl-3-hydroxy-pentadecanoyl-ACP ⇌ H2O + 14-methyl-trans-pentadec-2-enoyl-ACP in the cytosol. 14-methyl-3-hydroxy-pentadecanoyl-ACP hydro-lyase (EC 4.2.1.0), encoded by peg_683.
- 14-methyl-trans-pentadec-2-enoyl-ACP + NADH + H+ → 14-methyl-pentadecanoyl-ACP + NAD in the cytosol. 14-methyl-trans-pentadec-2-enoyl-ACP:NAD+ oxidoreductase (A-specific) (EC 1.3.1.0), encoded by peg_2823.
- NADPH + 5-methyl-3-oxo-hexanoyl-ACP + H+ ⇌ NADP + 5-methyl-3-hydroxy-hexanoyl-ACP in the cytosol. 5-methyl-3-oxo-hexanoyl-ACP:NADP+ oxidoreductase (EC 1.1.1.0), encoded by peg_1885 or peg_840.
- 5-methyl-3-hydroxy-hexanoyl-ACP ⇌ H2O + 5-methyl-trans-hex-2-enoyl-ACP in the cytosol. 5-methyl-3-hydroxy-hexanoyl-ACP hydro-lyase (EC 4.2.1.0), encoded by peg_683.
- 5-methyl-trans-hex-2-enoyl-ACP + NADH + H+ → NAD + 5-methyl-hexanoyl-ACP in the cytosol. 5-methyl-trans-hex-2-enoyl-ACP:NAD+ oxidoreductase (A-specific) (EC 1.3.1.0), encoded by peg_2823.
- 5-methyl-hexanoyl-ACP + Malonyl-acyl-carrierprotein- + H+ → CO2 + 7-methyl-3-oxo-octanoyl-ACP + ACP in the cytosol. 5-methyl-hexanoyl-ACP:malonyl-[acyl-carrier-protein] C-acyltransferase (decarboxylating) (EC 2.3.1.0), encoded by peg_1993.
- NADPH + 7-methyl-3-oxo-octanoyl-ACP + H+ ⇌ NADP + 7-methyl-3-hydroxy-octanoyl-ACP in the cytosol. 7-methyl-3-oxo-octanoyl-ACP:NADP+ oxidoreductase (EC 1.1.1.0), encoded by peg_1885 or peg_840.
- 7-methyl-3-hydroxy-octanoyl-ACP ⇌ H2O + 7-methyl-trans-oct-2-enoyl-ACP in the cytosol. 7-methyl-3-hydroxy-octanoyl-ACP hydro-lyase (EC 4.2.1.0), encoded by peg_683.
- 7-methyl-trans-oct-2-enoyl-ACP + NADH + H+ → NAD + 7-methyl-octanoyl-ACP in the cytosol. 7-methyl-trans-oct-2-enoyl-ACP:NAD+ oxidoreductase (A-specific) (EC 1.3.1.0), encoded by peg_2823.
- Malonyl-acyl-carrierprotein- + 7-methyl-octanoyl-ACP + H+ → CO2 + ACP + 9-methyl-3-oxo-decanoyl-ACP in the cytosol. 7-methyl-octanoyl-ACP:malonyl-[acyl-carrier-protein] C-acyltransferase (decarboxylating) (EC 2.3.1.0), encoded by peg_1993.
- NADPH + 9-methyl-3-oxo-decanoyl-ACP + H+ ⇌ NADP + 9-methyl-3-hydroxy-decanoyl-ACP in the cytosol. 9-methyl-3-oxo-decanoyl-ACP:NADP+ oxidoreductase (EC 1.1.1.0), encoded by peg_1885 or peg_840.
- 9-methyl-3-hydroxy-decanoyl-ACP ⇌ H2O + 9-methyl-trans-dec-2-enoyl-ACP in the cytosol. 9-methyl-3-hydroxy-decanoyl-ACP hydro-lyase (EC 4.2.1.0), encoded by peg_683.
- 9-methyl-trans-dec-2-enoyl-ACP + NADH + H+ → 9-methyl-decanoyl-ACP + NAD in the cytosol. 9-methyl-trans-dec-2-enoyl-ACP:NAD+ oxidoreductase (A-specific) (EC 1.3.1.0), encoded by peg_2823.
- 9-methyl-decanoyl-ACP + Malonyl-acyl-carrierprotein- + H+ → 11-methyl-3-oxo-dodecanoyl-ACP + CO2 + ACP in the cytosol. 9-methyl-decanoyl-ACP:malonyl-[acyl-carrier-protein] C-acyltransferase (decarboxylating) (EC 2.3.1.0), encoded by peg_1993.
- 11-methyl-3-oxo-dodecanoyl-ACP + NADPH + H+ ⇌ NADP + 11-methyl-3-hydroxy-dodecanoyl-ACP in the cytosol. 11-methyl-3-oxo-dodecanoyl-ACP:NADP+ oxidoreductase (EC 1.1.1.0), encoded by peg_1885 or peg_840.
- 11-methyl-3-hydroxy-dodecanoyl-ACP ⇌ H2O + 11-methyl-trans-dodec-2-enoyl-ACP in the cytosol. 11-methyl-3-hydroxy-dodecanoyl-ACP hydro-lyase (EC 4.2.1.0), encoded by peg_683.
- 11-methyl-trans-dodec-2-enoyl-ACP + NADH + H+ → 11-methyl-dodecanoyl-ACP + NAD in the cytosol. 11-methyl-trans-dodec-2-enoyl-ACP:NAD+ oxidoreductase (A-specific) (EC 1.3.1.0), encoded by peg_2823.
- 11-methyl-dodecanoyl-ACP + Malonyl-acyl-carrierprotein- + H+ → 13-methyl-3-oxo-tetra-decanoyl-ACP + CO2 + ACP in the cytosol. 11-methyl-dodecanoyl-ACP:malonyl-[acyl-carrier-protein] C-acyltransferase (decarboxylating) (EC 2.3.1.0), encoded by peg_1993.
- 13-methyl-3-oxo-tetra-decanoyl-ACP + NADPH + H+ ⇌ NADP + 13-methyl-3-hydroxy-tetra-decanoyl-ACP in the cytosol. 13-methyl-3-oxo-tetra-decanoyl-ACP:NADP+ oxidoreductase (EC 1.1.1.0), encoded by peg_1885 or peg_840.
- 13-methyl-3-hydroxy-tetra-decanoyl-ACP ⇌ H2O + 13-methyl-trans-tetra-dec-2-enoyl-ACP in the cytosol. 13-methyl-3-hydroxy-tetra-decanoyl-ACP hydro-lyase (EC 4.2.1.0), encoded by peg_683.
- 13-methyl-trans-tetra-dec-2-enoyl-ACP + NADH + H+ → NAD + 13-methyl-tetra-decanoyl-ACP in the cytosol. 13-methyl-trans-tetra-dec-2-enoyl-ACP:NAD+ oxidoreductase (A-specific) (EC 1.3.1.0), encoded by peg_2823.
- 13-methyl-tetra-decanoyl-ACP + Malonyl-acyl-carrierprotein- + H+ → CO2 + 15-methyl-3-oxo-hexa-decanoyl-ACP + ACP in the cytosol. 13-methyl-tetra-decanoyl-ACP:malonyl-[acyl-carrier-protein] C-acyltransferase (decarboxylating) (EC 2.3.1.0), encoded by peg_1993.
- 15-methyl-3-oxo-hexa-decanoyl-ACP + NADPH + H+ ⇌ NADP + 15-methyl-3-hydroxy-hexa-decanoyl-ACP in the cytosol. 15-methyl-3-oxo-hexa-decanoyl-ACP:NADP+ oxidoreductase (EC 1.1.1.0), encoded by peg_1885 or peg_840.
- 15-methyl-3-hydroxy-hexa-decanoyl-ACP ⇌ 15-methyl-trans-hexa-dec-2-enoyl-ACP + H2O in the cytosol. 15-methyl-3-hydroxy-hexa-decanoyl-ACP hydro-lyase (EC 4.2.1.0), encoded by peg_683.
- 15-methyl-trans-hexa-dec-2-enoyl-ACP + NADH + H+ → NAD + 15-methyl-hexa-decanoyl-ACP in the cytosol. 15-methyl-trans-hexa-dec-2-enoyl-ACP:NAD+ oxidoreductase (A-specific) (EC 1.3.1.0), encoded by peg_2823.
- NADPH + 4-methyl-3-oxo-hexanoyl-ACP + H+ ⇌ NADP + 4-methyl-3-hydroxy-hexanoyl-ACP in the cytosol. 4-methyl-3-oxo-hexanoyl-ACP:NADP+ oxidoreductase (EC 1.1.1.0), encoded by peg_1885 or peg_840.
- 4-methyl-3-hydroxy-hexanoyl-ACP ⇌ H2O + 4-methyl-trans-hex-2-enoyl-ACP in the cytosol. 4-methyl-3-hydroxy-hexanoyl-ACP hydro-lyase (EC 4.2.1.0), encoded by peg_683.
- 4-methyl-trans-hex-2-enoyl-ACP + NADH + H+ → NAD + 4-methyl-hexanoyl-ACP in the cytosol. 4-methyl-trans-hex-2-enoyl-ACP:NAD+ oxidoreductase (A-specific) (EC 1.3.1.0), encoded by peg_2823.
- Malonyl-acyl-carrierprotein- + 4-methyl-hexanoyl-ACP + H+ → CO2 + ACP + 6-methyl-3-oxo-octanoyl-ACP in the cytosol. 4-methyl-hexanoyl-ACP:malonyl-[acyl-carrier-protein] C-acyltransferase (decarboxylating) (EC 2.3.1.0), encoded by peg_1993.
- NADPH + 6-methyl-3-oxo-octanoyl-ACP + H+ ⇌ 6-methyl-3-hydroxy-octanoyl-ACP + NADP in the cytosol. 6-methyl-3-oxo-octanoyl-ACP:NADP+ oxidoreductase (EC 1.1.1.0), encoded by peg_1885 or peg_840.
- 6-methyl-3-hydroxy-octanoyl-ACP ⇌ H2O + 6-methyl-trans-oct-2-enoyl-ACP in the cytosol. 6-methyl-3-hydroxy-octanoyl-ACP hydro-lyase (EC 4.2.1.0), encoded by peg_683.
- 6-methyl-trans-oct-2-enoyl-ACP + NADH + H+ → NAD + 6-methyl-octanoyl-ACP in the cytosol. 6-methyl-trans-oct-2-enoyl-ACP:NAD+ oxidoreductase (A-specific) (EC 1.3.1.0), encoded by peg_2823.
- 6-methyl-octanoyl-ACP + Malonyl-acyl-carrierprotein- + H+ → CO2 + ACP + 8-methyl-3-oxo-decanoyl-ACP in the cytosol. 6-methyl-octanoyl-ACP:malonyl-[acyl-carrier-protein] C-acyltransferase (decarboxylating) (EC 2.3.1.0), encoded by peg_1993.
- NADPH + 8-methyl-3-oxo-decanoyl-ACP + H+ ⇌ NADP + 8-methyl-3-hydroxy-decanoyl-ACP in the cytosol. 8-methyl-3-oxo-decanoyl-ACP:NADP+ oxidoreductase (EC 1.1.1.0), encoded by peg_1885 or peg_840.
- 8-methyl-3-hydroxy-decanoyl-ACP ⇌ H2O + 8-methyl-trans-dec-2-enoyl-ACP in the cytosol. 8-methyl-3-hydroxy-decanoyl-ACP hydro-lyase (EC 4.2.1.0), encoded by peg_683.
- 8-methyl-trans-dec-2-enoyl-ACP + NADH + H+ → 8-methyl-decanoyl-ACP + NAD in the cytosol. 8-methyl-trans-dec-2-enoyl-ACP:NAD+ oxidoreductase (A-specific) (EC 1.3.1.0), encoded by peg_2823.
- 8-methyl-decanoyl-ACP + Malonyl-acyl-carrierprotein- + H+ → CO2 + 10-methyl-3-oxo-dodecanoyl-ACP + ACP in the cytosol. 8-methyl-decanoyl-ACP:malonyl-[acyl-carrier-protein] C-acyltransferase (decarboxylating) (EC 2.3.1.0), encoded by peg_1993.
- NADPH + 10-methyl-3-oxo-dodecanoyl-ACP + H+ ⇌ NADP + 10-methyl-3-hydroxy-dodecanoyl-ACP in the cytosol. 10-methyl-3-oxo-dodecanoyl-ACP:NADP+ oxidoreductase (EC 1.1.1.0), encoded by peg_1885 or peg_840.
- 10-methyl-3-hydroxy-dodecanoyl-ACP ⇌ H2O + 10-methyl-trans-dodec-2-enoyl-ACP in the cytosol. 10-methyl-3-hydroxy-dodecanoyl-ACP hydro-lyase (EC 4.2.1.0), encoded by peg_683.
- 10-methyl-trans-dodec-2-enoyl-ACP + NADH + H+ → NAD + 10-methyl-dodecanoyl-ACP in the cytosol. 10-methyl-trans-dodec-2-enoyl-ACP:NAD+ oxidoreductase (A-specific) (EC 1.3.1.0), encoded by peg_2823.
- Malonyl-acyl-carrierprotein- + H+ + 10-methyl-dodecanoyl-ACP → CO2 + ACP + 12-methyl-3-oxo-tetra-decanoyl-ACP in the cytosol. 10-methyl-dodecanoyl-ACP:malonyl-[acyl-carrier-protein] C-acyltransferase (decarboxylating) (EC 2.3.1.0), encoded by peg_1993.
- NADPH + 12-methyl-3-oxo-tetra-decanoyl-ACP + H+ ⇌ NADP + 12-methyl-3-hydroxy-tetra-decanoyl-ACP in the cytosol. 12-methyl-3-oxo-tetra-decanoyl-ACP:NADP+ oxidoreductase (EC 1.1.1.0), encoded by peg_1885 or peg_840.